AGORA2 Escherichia coli D9: genome-scale metabolic model of Escherichia coli D9 (version 2.01)
AGORA2 reconstructs the metabolism of human-associated microbes: drafts from KBase/ModelSEED refined with the DEMETER pipeline (Heinken et al. 2023, PMID 36658342).

The model has 1930 reactions, 1561 metabolites and 825 genes. Metabolites by compartment: cytosol 1143, extracellular space 209, periplasm 209.

Subsystems (reactions, genes):
- Transport, periplasmatic: 457, 0
- Exchange/demand reaction: 226, 102
- Glycerophospholipid metabolism: 190, 29
- Fatty acid synthesis: 127, 10
- Nucleotide interconversion: 69, 44
- Cell wall biosynthesis: 35, 22
- Arginine and proline metabolism: 34, 28
- Glycolysis/gluconeogenesis: 33, 41
- Reactions with no subsystem: 31, 13
- Lipopolysaccharide biosynthesis: 30, 22
- Ubiquinone and other terpenoid-quinone biosynthesis: 28, 16
- Valine, leucine, and isoleucine metabolism: 27, 21
- Phenylalanine metabolism: 27, 26
- Pentose phosphate pathway: 27, 24
- Citric acid cycle: 24, 26
- Pyruvate metabolism: 24, 36
- Pyrimidine synthesis: 23, 18
- Glycine, serine, alanine, and threonine metabolism: 22, 23
- Folate metabolism: 21, 16
- Starch and sucrose metabolism: 20, 15
- Methionine and cysteine metabolism: 19, 17
- Fructose and mannose metabolism: 19, 19
- Vitamin B12 metabolism: 18, 7
- Peptide metabolism: 18, 8
- NAD metabolism: 18, 15
- Glyoxylate and dicarboxylate metabolism: 17, 24
- Pentose and glucuronate interconversions: 16, 15
- Terpenoid backbone biosynthesis: 16, 9
- Purine catabolism: 15, 16
- Lysine metabolism: 15, 8
- Tyrosine metabolism: 14, 13
- Vitamin B6 metabolism: 13, 11
- Aminosugar metabolism: 13, 12
- Purine synthesis: 13, 13
- Vitamin B2 metabolism: 13, 12
- Pyrimidine catabolism: 12, 7
- Propanoate metabolism: 11, 14
- Tryptophan metabolism: 11, 8
- CoA synthesis: 11, 10
- Histidine metabolism: 11, 9
- Galactose metabolism: 11, 11
- Fatty acid oxidation: 10, 7
- Thiamine metabolism: 10, 9
- Alanine and aspartate metabolism: 10, 10
- Butanoate metabolism: 9, 8
- Glutamate metabolism: 9, 13
- Heme synthesis: 9, 8
- Glutathione metabolism: 8, 13
- Urea cycle: 7, 7
- Biotin metabolism: 7, 9
- Sulfur metabolism: 7, 9
- Ascorbate and aldarate metabolism: 6, 4
- Nitrogen metabolism: 6, 3
- Unassigned: 5, 4
- Nucleotide salvage pathway: 4, 4
- Others: 4, 4
- Cholesterol metabolism: 4, 3
- Bile acid metabolism: 3, 0
- Tetrahydrobiopterin metabolism: 3, 2
- Plant polysaccharide degradation: 3, 1
- Inositol phosphate metabolism: 3, 1
- ROS detoxification: 3, 6
- Aminobenzoate degradation: 2, 2
- Beta-alanine metabolism: 2, 2
- Biosynthesis of siderophore group nonribosomal peptides: 2, 2
- Nucleotide sugar metabolism: 2, 3
- tRNA Charging: 2, 2
- Drug metabolism: 2, 0
- Carbon fixation pathways in prokaryotes: 1, 2
- Benzoate degradation: 1, 0
- Transport, extracellular: 1, 0
- Miscellaneous: 1, 2
- Squalene and cholesterol synthesis: 1, 1
- Oxidative phosphorylation: 1, 1
- Lipoate metabolism: 1, 2
- Selenoamino acid metabolism: 1, 1
- Naphthalene degradation: 1, 1